EMBL GEMs Faecalitalea cylindroides T2 87: Valine, leucine, and isoleucine metabolism
Organism: Faecalitalea cylindroides T2 87
15 reactions and 11 genes.
The model file names no subsystems; reactions are grouped by the subsystem or pathway that their identifiers have in BiGG, VMH, KEGG or MetaCyc, so a group may be only a fragment of its pathway.

- H+ + 2 Pyruvate => (S)-2-Acetolactate + CO2 in the cytosol. Acetolactate synthase (EC 2.2.1.6), encoded by WP_035403596.1 or (WP_035403596.1 and WP_035403598.1).
- (R)-2,3-Dihydroxy-3-methylbutanoate + Nicotinamide adenine dinucleotide phosphate <=> (S)-2-Acetolactate + H+ + Nicotinamide adenine dinucleotide phosphate - reduced in the cytosol. Ketol-acid reductoisomerase (2,3-dihydroxy-3-methylbutanoate) (EC 1.1.1.86), encoded by WP_015536079.1.
- (R)-2,3-Dihydroxy-3-methylbutanoate => 3-Methyl-2-oxobutanoate + H2O in the cytosol. Dihydroxy-acid dehydratase (2,3-dihydroxy-3-methylbutanoate) (EC 4.2.1.9), encoded by WP_015536078.1.
- 3-Methyl-2-oxobutanoate + Acetyl-CoA + H2O => 3-Carboxy-3-hydroxy-4-methylpentanoate + Coenzyme A + H+ in the cytosol. 2-isopropylmalate synthase (EC 2.3.3.13), encoded by WP_015536083.1.
- 2-Isopropylmaleate + H2O <=> 3-Carboxy-3-hydroxy-4-methylpentanoate in the cytosol. 2-isopropylmalate hydratase (EC 4.2.1.33), encoded by WP_015536081.1 and WP_015536082.1.
- 2-Oxoglutarate + L-Valine <=> 3-Methyl-2-oxobutanoate + L-Glutamate in the cytosol. Valine transaminase (EC 2.6.1.6), encoded by WP_044932255.1.
- 2-Oxoglutarate + L-Isoleucine <=> (S)-3-Methyl-2-oxopentanoate + L-Glutamate in the cytosol. Isoleucine transaminase (EC 2.6.1.42), encoded by WP_044932255.1.
- 2-Oxoglutarate + L-Leucine <=> 4-Methyl-2-oxopentanoate + L-Glutamate in the cytosol. Leucine transaminase (EC 2.6.1.67), encoded by WP_044932255.1.
- 3-Carboxy-2-hydroxy-4-methylpentanoate + Nicotinamide adenine dinucleotide => 3-Carboxy-4-methyl-2-oxopentanoate + H+ + Nicotinamide adenine dinucleotide - reduced in the cytosol. 3-isopropylmalate dehydrogenase (EC 1.1.1.85), encoded by WP_044933547.1.
- 3-Carboxy-4-methyl-2-oxopentanoate + H+ => 4-Methyl-2-oxopentanoate + CO2 in the cytosol. 2-Oxo-4-methyl-3-carboxypentanoate decarboxylation (EC 1.1.1.85), encoded by WP_044933547.1 (can also be spontaneous).
- 3-Carboxy-2-hydroxy-4-methylpentanoate <=> 2-Isopropylmaleate + H2O in the cytosol. 3-isopropylmalate dehydratase (EC 4.2.1.33), encoded by WP_015536081.1 and WP_015536082.1.
- L-Threonine => 2-Oxobutanoate + Ammonium in the cytosol. L-threonine deaminase (EC 4.3.1.19), encoded by WP_015535603.1 or WP_015536076.1.
- 2-Oxobutanoate + H+ + Pyruvate => (S)-2-Aceto-2-hydroxybutanoate + CO2 in the cytosol. 2-aceto-2-hydroxybutanoate synthase (EC 2.2.1.6), encoded by WP_035403596.1 and WP_035403598.1.
- (S)-2-Aceto-2-hydroxybutanoate + H+ + Nicotinamide adenine dinucleotide phosphate - reduced <=> (R)-2,3-Dihydroxy-3-methylpentanoate + Nicotinamide adenine dinucleotide phosphate in the cytosol. Ketol-acid reductoisomerase (2-Acetolactate) (EC 1.1.1.86), encoded by WP_015536079.1.
- (R)-2,3-Dihydroxy-3-methylpentanoate => (S)-3-Methyl-2-oxopentanoate + H2O in the cytosol. Dihydroxy-acid dehydratase (2,3-dihydroxy-3-methylpentanoate) (EC 4.2.1.9), encoded by WP_015536078.1.